Pyruvate metabolism in Bartonella grahamii (strain as4aup)
Subsystem of Path2Models BMID000000140770, a genome-scale metabolic model of Bartonella grahamii (strain as4aup). It holds 32 reactions and 40 genes.
The model assigns no subsystems; reactions are grouped by the KEGG pathway of their KEGG reaction, so a group may be only a fragment of its pathway. Arrows are two-way because the pipeline did not curate directions.

1. Acetyl-CoA:carbon-dioxide ligase (ADP-forming), EC 6.4.1.2
   H(+) + malonyl-CoA(5-) + ADP + phosphate ⇌ acetyl-CoA(4-) + ATP + bicarbonate  (intracellular)
   Genes: Bgr_00330 or Bgr_11260 or Bgr_11270 or Bgr_19950

2. acetyl-CoA:enzyme N6-(dihydrolipoyl)lysine S-acetyltransferase, EC 2.3.1.12
   dihydrolipoylprotein + acetyl-CoA(4-) ⇌ CoA + [Dihydrolipoyllysine-residue acetyltransferase] S-acetyldihydrolipoyllysine  (intracellular)
   Genes: Bgr_06600 or Bgr_06580 or Bgr_06590 or Bgr_06610 or Bgr_20100

3. R03270, EC 1.2.4.1
   H(+) + [Dihydrolipoyllysine-residue acetyltransferase] S-acetyldihydrolipoyllysine + Thiamine diphosphate ⇌ 2-Hydroxyethyl-ThPP + Enzyme N6-(lipoyl)lysine  (intracellular)
   Genes: Bgr_06580 or Bgr_06590 or Bgr_06600 or Bgr_06610 or Bgr_20100

4. pyruvate:thiamin diphosphate acetaldehydetransferase (decarboxylating), EC 1.2.4.1, 2.2.1.6, 4.1.1.1
   H(+) + H(+) + pyruvate + Thiamine diphosphate ⇌ CO(2) + 2-Hydroxyethyl-ThPP  (intracellular)
   Genes: Bgr_06580 or Bgr_06590 or Bgr_13670 or Bgr_06600 or Bgr_06610 or Bgr_20100 or MetaCyc_GJI6_656_MONOMER or MetaCyc_GJI6_657_MONOMER

5. (S)-Malate:NADP+ oxidoreductase(oxaloacetate-decarboxylating), EC 1.1.1.38, 1.1.1.39, 1.1.1.40, 4.1.1.3
   CO(2) + pyruvate + NADPH ⇌ NADP(+) + (S)-malate  (intracellular)
   Genes: Bgr_00990 or Bgr_11560 or MetaCyc_GJI6_99_MONOMER or MetaCyc_GJI6_1155_MONOMER or MetaCyc_GJI6_2007_MONOMER

6. (S)-malate hydro-lyase (fumarate-forming), EC 4.2.1.2
   H2O + fumarate(2-) ⇌ (S)-malate  (intracellular)
   Genes: Bgr_17780 or MetaCyc_GJI6_1771_MONOMER

7. (S)-malate:NAD+ oxidoreductase, EC 1.1.1.299, 1.1.1.37, 1.1.1.38
   H(+) + NADH(2-) + oxaloacetate ⇌ NAD(+) + (S)-malate  (intracellular)
   Genes: Bgr_20150

8. (S)-malate:NAD+ oxidoreductase (decarboxylating), EC 1.1.1.38, 1.1.1.39, 1.1.1.40, 4.1.1.3
   NAD(+) + (S)-malate ⇌ NADH(2-) + CO(2) + pyruvate  (intracellular)
   Genes: Bgr_00990 or Bgr_11560 or MetaCyc_GJI6_99_MONOMER or MetaCyc_GJI6_1155_MONOMER or MetaCyc_GJI6_2007_MONOMER

9. pyruvate:ferredoxin 2-oxidoreductase (CoA-acetylating), EC 1.2.7.-, 1.2.7.1
   H(+) + CO(2) + reduced ferredoxin + acetyl-CoA(4-) ⇌ CoA + oxidized ferredoxin + pyruvate  (intracellular)
   Genes: Bgr_06580 or Bgr_06590 or Bgr_06600 or Bgr_06610 or Bgr_20100

10. ATP:pyruvate 2-O-phosphotransferase, EC 2.7.1.40
   pyruvate + ATP ⇌ H(+) + ADP + phosphoenolpyruvate  (intracellular)
   Genes: Bgr_18560 or Bgr_06360 or MetaCyc_GJI6_1849_MONOMER

11. ATP:pyruvate,phosphate phosphotransferase, EC 2.7.9.1
   pyruvate + ATP + phosphate ⇌ H(+) + diphosphate(3-) + AMP + phosphoenolpyruvate  (intracellular)
   Genes: Bgr_04910 or MetaCyc_GJI6_490_MONOMER

12. NTP:pyruvate O2-phosphotransferase, EC 2.7.1.40
   pyruvate + ribonucleoside triphosphate ⇌ ribonucleoside diphosphate + phosphoenolpyruvate  (intracellular)
   Genes: Bgr_18560

13. ATP:pyruvate,water phosphotransferase, EC 2.7.9.2
   H2O + pyruvate + ATP ⇌ 2 H(+) + AMP + phosphoenolpyruvate + phosphate  (intracellular)
   Genes: Bgr_18560 or MetaCyc_GJI6_490_MONOMER

14. ATP:oxaloacetate carboxy-lyase (transphosphorylating;phosphoenolpyruvate-forming), EC 4.1.1.49
   CO(2) + ADP + phosphoenolpyruvate ⇌ ATP + oxaloacetate  (intracellular)

15. (S)-Lactate:oxaloacetate oxidoreductase, EC 1.1.99.7
   pyruvate + (S)-malate ⇌ (S)-lactate + oxaloacetate  (intracellular)
   Genes: Bgr_02870

16. (S)-Lactate:ferricytochrome-c 2-oxidoreductase, EC 1.1.2.3
   2 H(+) + pyruvate + 2 ferrocytochrome c ⇌ (S)-lactate + 2 ferricytochrome c  (intracellular)
   Genes: Bgr_02870

17. (S)-Lactate:NAD+ oxidoreductase, EC 1.1.1.27
   H(+) + NADH(2-) + pyruvate ⇌ (S)-lactate + NAD(+)  (intracellular)
   Genes: Bgr_02870 or MetaCyc_GJI6_287_MONOMER

18. (S)-lactaldehyde:NAD+ oxidoreductase, EC 1.2.1.-, 1.2.1.21, 1.2.1.22
   H2O + (S)-lactaldehyde + NAD(+) ⇌ 2 H(+) + NADH(2-) + (S)-lactate  (intracellular)

19. Acetaldehyde:NAD+ oxidoreductase, EC 1.17.1.4, 1.2.1.18, 1.2.1.19, 1.2.1.21, 1.2.1.22, 1.2.1.24, 1.2.1.28, 1.2.1.3, 1.2.1.31, 1.2.1.32, 1.2.1.36, 1.2.1.39, 1.2.1.41, 1.2.1.46, 1.2.1.47, 1.2.1.48, 1.2.1.5, 1.2.1.69, 1.2.1.8, 1.5.1.12
   H2O + acetaldehyde + NAD(+) ⇌ 2 H(+) + NADH(2-) + acetate  (intracellular)
   Genes: Bgr_03900 or MetaCyc_GJI6_390_MONOMER

20. ATP:acetate adenylyltransferase, EC 6.2.1.1
   H(+) + acetate + ATP ⇌ diphosphate(3-) + acetyl AMP  (intracellular)
   Genes: Bgr_18920

21. acetyl adenylate:CoA acetyltransferase, EC 6.2.1.1
   H(+) + AMP + acetyl-CoA(4-) ⇌ CoA + acetyl AMP  (intracellular)
   Genes: Bgr_18920

22. Acetaldehyde:NADP+ oxidoreductase, EC 1.2.1.3, 1.2.1.4, 1.2.1.5
   H2O + NADP(+) + acetaldehyde ⇌ 2 H(+) + acetate + NADPH  (intracellular)
   Genes: Bgr_03900

23. Acetate:CoA ligase (ADP-forming), EC 6.2.1.13
   CoA + acetate + ATP ⇌ acetyl-CoA(4-) + ADP + phosphate  (intracellular)
   Genes: Bgr_18920 or MetaCyc_GJI6_1884_MONOMER

24. Acetyl-CoA:formate C-acetyltransferase, EC 1.97.1.4, 2.3.1.54
   CoA + pyruvate ⇌ acetyl-CoA(4-) + formate  (intracellular)
   Genes: Bgr_06580 or Bgr_06590 or Bgr_06600 or Bgr_06610 or Bgr_20100

25. acetyl-CoA:phosphate acetyltransferase, EC 2.3.1.8
   CoA + acetyl phosphate(2-) ⇌ acetyl-CoA(4-) + phosphate  (intracellular)
   Genes: MetaCyc_GJI6_1155_MONOMER

26. acetaldehyde:NAD+ oxidoreductase (CoA-acetylating), EC 1.2.1.10
   H(+) + NADH(2-) + acetyl-CoA(4-) ⇌ CoA + acetaldehyde + NAD(+)  (intracellular)
   Genes: MetaCyc_GJI6_390_MONOMER

27. enzyme N6-(dihydrolipoyl)lysine:NAD+ oxidoreductase, EC 1.8.1.4
   H(+) + NADH(2-) + Enzyme N6-(lipoyl)lysine ⇌ dihydrolipoylprotein + NAD(+)  (intracellular)
   Genes: Bgr_06610 or Bgr_20100 or Bgr_20110 or Bgr_20120 or Bgr_06580 or Bgr_06590 or Bgr_06600

28. (R)-Lactate:NAD+ oxidoreductase, EC 1.1.1.28
   H(+) + NADH(2-) + pyruvate ⇌ (R)-lactate + NAD(+)  (intracellular)

29. (R)-S-Lactoylglutathione hydrolase, EC 3.1.2.6
   H(+) + (R)-lactate + glutathione ⇌ (R)-S-lactoylglutathionate(1-) + H2O  (intracellular)
   Genes: Bgr_20220 or MetaCyc_GJI6_2014_MONOMER

30. ATP:acetate phosphotransferase, EC 2.7.2.1, 2.7.2.15
   acetyl phosphate(2-) + ADP ⇌ acetate + ATP  (intracellular)
   Genes: MetaCyc_GJI6_1717_MONOMER

31. (S)-malate:NADP+ oxidoreductase, EC 1.1.1.299, 1.1.1.82
   H(+) + oxaloacetate + NADPH ⇌ NADP(+) + (S)-malate  (intracellular)
   Genes: Bgr_20150 or MetaCyc_GJI6_2007_MONOMER

32. Succinate:ubiquinone oxidoreductase, EC 1.3.5.1
   succinate(2-) + Ubiquinone ⇌ Ubiquinol + fumarate(2-)  (intracellular)
   Genes: Bgr_19360 or Bgr_19370 or Bgr_19380 or Bgr_19390